One subsystem of Path2Models BMID000000142679, a genome-scale metabolic model of Desulfomonile tiedjei (strain ATCC 49306 / DSM 6799 / DCB-1): 34 reactions and 17 genes.
The model assigns no subsystems; reactions are grouped by the KEGG pathway of their KEGG reaction, so a group may be only a fragment of its pathway. Arrows are two-way because the pipeline did not curate directions.

1. R07765, EC 1.3.1.93
   H(+) + NADH(2-) + (2E)-Octadecenoyl-[acp] ⇌ Octadecanoyl-[acyl-carrier protein] + NAD(+)  (intracellular)
   Genes: Desti_5204

2. Hexadecanoyl-[acyl-carrier protein]:malonyl-CoA C-acyltransferase(decarboxylating, oxoacyl- and enoyl-reducing), EC 1.3.1.9, 2.3.1.86
   H(+) + NADH(2-) + trans-Hexadec-2-enoyl-[acp] ⇌ NAD(+) + palmitoyl-[acyl-carrier protein]  (intracellular)
   Genes: Desti_5204

3. R07762, EC 2.3.1.179, 2.3.1.199, 2.3.1.41
   CO(2) + 3-Oxostearoyl-[acp] + holo-[acyl-carrier protein] ⇌ carboxyacetyl-[acyl-carrier protein] + palmitoyl-[acyl-carrier protein]  (intracellular)
   Genes: Desti_1038

4. Hexadecanoyl-[acyl-carrier protein:malonyl-CoA C-acyltransferase(decarboxylating, oxoacyl- and enoyl-reducing and thioester-hydrolysing), EC 1.3.1.10, 2.3.1.85
   H(+) + trans-Hexadec-2-enoyl-[acp] + NADPH ⇌ NADP(+) + palmitoyl-[acyl-carrier protein]  (intracellular)
   Genes: Desti_5204

5. R07763, EC 1.1.1.100
   H(+) + 3-Oxostearoyl-[acp] + NADPH ⇌ 3-Hydroxyoctadecanoyl-[acp] + NADP(+)  (intracellular)
   Genes: Desti_0759 or Desti_1036 or Desti_2825 or Desti_3101

6. (3R)-3-Hydroxypalmitoyl-[acyl-carrier-protein]:NADP+ oxidoreductase, EC 1.1.1.100, 2.3.1.85, 2.3.1.86
   H(+) + 3-oxopalmitoyl-[acyl-carrier protein] + NADPH ⇌ (3R)-3-Hydroxypalmitoyl-[acyl-carrier protein] + NADP(+)  (intracellular)
   Genes: Desti_0759 or Desti_1036 or Desti_2825 or Desti_3101

7. (3R)-3-Hydroxytetradecanoyl-[acyl-carrier-protein]:NADP+ oxidoreductase, EC 1.1.1.100, 2.3.1.85, 2.3.1.86
   H(+) + 3-Oxotetradecanoyl-[acp] + NADPH ⇌ (3R)-3-Hydroxytetradecanoyl-[acyl-carrier protein] + NADP(+)  (intracellular)
   Genes: Desti_0759 or Desti_1036 or Desti_2825 or Desti_3101

8. (3R)-3-Hydroxydodecanoyl-[acyl-carrier-protein]:NADP+ oxidoreductase, EC 1.1.1.100, 2.3.1.85, 2.3.1.86
   H(+) + 3-Oxododecanoyl-[acp] + NADPH ⇌ (R)-3-Hydroxydodecanoyl-[acp] + NADP(+)  (intracellular)
   Genes: Desti_0759 or Desti_1036 or Desti_2825 or Desti_3101

9. (3R)-3-Hydroxydecanoyl-[acyl-carrier-protein]:NADP+ oxidoreductase, EC 1.1.1.100, 2.3.1.85, 2.3.1.86
   H(+) + 3-Oxodecanoyl-[acp] + NADPH ⇌ (3R)-3-Hydroxydecanoyl-[acyl-carrier protein] + NADP(+)  (intracellular)
   Genes: Desti_0759 or Desti_1036 or Desti_2825 or Desti_3101

10. (3R)-3-Hydroxyoctanoyl-[acyl-carrier-protein]:NADP+ oxidoreductase, EC 1.1.1.100, 2.3.1.85, 2.3.1.86
   H(+) + 3-Oxooctanoyl-[acp] + NADPH ⇌ (3R)-3-Hydroxyoctanoyl-[acyl-carrier protein] + NADP(+)  (intracellular)
   Genes: Desti_0759 or Desti_1036 or Desti_2825 or Desti_3101

11. (3R)-3-Hydroxyhexanoyl-[acyl-carrier-protein]:NADP+ oxidoreductase, EC 1.1.1.100, 2.3.1.85, 2.3.1.86
   H(+) + 3-Oxohexanoyl-[acp] + NADPH ⇌ (R)-3-Hydroxyhexanoyl-[acp] + NADP(+)  (intracellular)
   Genes: Desti_0759 or Desti_1036 or Desti_2825 or Desti_3101

12. (3R)-3-Hydroxybutanoyl-[acyl-carrier protein]:NADP+ oxidoreductase, EC 1.1.1.100, 2.3.1.85, 2.3.1.86
   H(+) + acetoacetyl-[acyl-carrier protein] + NADPH ⇌ NADP(+) + (3R)-3-Hydroxybutanoyl-[acyl-carrier protein]  (intracellular)
   Genes: Desti_0759 or Desti_1036 or Desti_2825 or Desti_3101

13. Tetradecanoyl-[acyl-carrier protein]:malonyl-CoA C-acyltransferase(decarboxylating, oxoacyl- and enoyl-reducing and thioester-hydrolysing), EC 1.3.1.10, 2.3.1.85
   H(+) + trans-Tetradec-2-enoyl-[acp] + NADPH ⇌ NADP(+) + myristoyl-[acyl-carrier protein]  (intracellular)
   Genes: Desti_5204

14. Tetradecanoyl-[acyl-carrier protein]:malonyl-[acyl-carrier-protein] C-acyltransferase (decarboxylating), EC 2.3.1.179, 2.3.1.180, 2.3.1.41, 2.3.1.85, 2.3.1.86
   CO(2) + 3-oxopalmitoyl-[acyl-carrier protein] + holo-[acyl-carrier protein] ⇌ carboxyacetyl-[acyl-carrier protein] + myristoyl-[acyl-carrier protein]  (intracellular)
   Genes: Desti_1038

15. dodecanoyl-[acyl-carrier-protein]:malonyl-[acyl-carrier-protein] C-acyltransferase (decarboxylating), EC 2.3.1.179, 2.3.1.180, 2.3.1.41, 2.3.1.85, 2.3.1.86
   CO(2) + 3-Oxotetradecanoyl-[acp] + holo-[acyl-carrier protein] ⇌ carboxyacetyl-[acyl-carrier protein] + a dodecanoyl-[acp]  (intracellular)
   Genes: Desti_1038

16. Dodecanoyl-[acyl-carrier protein]:malonyl-CoA C-acyltransferase(decarboxylating, oxoacyl- and enoyl-reducing), EC 1.3.1.9, 2.3.1.86
   H(+) + NADH(2-) + trans-Dodec-2-enoyl-[acp] ⇌ a dodecanoyl-[acp] + NAD(+)  (intracellular)
   Genes: Desti_5204

17. Dodecanoyl-[acyl-carrier protein]: malonyl-CoA C-acyltransferase(decarboxylating, oxoacyl- and enoyl-reducing and thioester-hydrolysing), EC 1.3.1.10, 2.3.1.85
   H(+) + trans-Dodec-2-enoyl-[acp] + NADPH ⇌ NADP(+) + a dodecanoyl-[acp]  (intracellular)
   Genes: Desti_5204

18. Decanoyl-[acyl-carrier protein]:malonyl-CoA C-acyltransferase(decarboxylating, oxoacyl- and enoyl-reducing and thioester-hydrolysing), EC 1.3.1.10, 2.3.1.85
   H(+) + trans-Dec-2-enoyl-[acp] + NADPH ⇌ decanoyl-[acyl-carrier protein] + NADP(+)  (intracellular)
   Genes: Desti_5204

19. Decanoyl-[acyl-carrier protein]:malonyl-[acyl-carrier-protein] C-acyltransferase (decarboxylating), EC 2.3.1.179, 2.3.1.180, 2.3.1.41, 2.3.1.85, 2.3.1.86
   CO(2) + 3-Oxododecanoyl-[acp] + holo-[acyl-carrier protein] ⇌ decanoyl-[acyl-carrier protein] + carboxyacetyl-[acyl-carrier protein]  (intracellular)
   Genes: Desti_1038

20. Decanoyl-[acyl-carrier protein]:malonyl-CoA C-acyltransferase(decarboxylating, oxoacyl- and enoyl-reducing), EC 1.3.1.9, 2.3.1.86
   H(+) + NADH(2-) + trans-Dec-2-enoyl-[acp] ⇌ decanoyl-[acyl-carrier protein] + NAD(+)  (intracellular)
   Genes: Desti_5204

21. Tetradecanoyl-[acyl-carrier protein]:malonyl-CoA C-acyltransferase(decarboxylating, oxoacyl- and enoyl-reducing), EC 1.3.1.9, 2.3.1.86
   H(+) + NADH(2-) + trans-Tetradec-2-enoyl-[acp] ⇌ myristoyl-[acyl-carrier protein] + NAD(+)  (intracellular)
   Genes: Desti_5204

22. Octanoyl-[acyl-carrier protein]:malonyl-CoA C-acyltransferase(decarboxylating, oxoacyl- and enoyl-reducing), EC 1.3.1.9, 2.3.1.86
   H(+) + NADH(2-) + trans-Oct-2-enoyl-[acp] ⇌ NAD(+) + octanoyl-[acyl-carrier protein]  (intracellular)
   Genes: Desti_5204

23. Hexanoyl-[acyl-carrier protein]:malonyl-CoA C-acyltransferase(decarboxylating, oxoacyl- and enoyl-reducing), EC 1.3.1.9, 2.3.1.86
   H(+) + NADH(2-) + trans-Hex-2-enoyl-[acp] ⇌ Hexanoyl-[acp] + NAD(+)  (intracellular)
   Genes: Desti_5204

24. hexanoyl-[acyl-carrier protein]:malonyl-[acyl-carrier-protein] C-acyltransferase (decarboxylating), EC 2.3.1.179, 2.3.1.180, 2.3.1.41, 2.3.1.85, 2.3.1.86
   CO(2) + 3-Oxooctanoyl-[acp] + holo-[acyl-carrier protein] ⇌ carboxyacetyl-[acyl-carrier protein] + Hexanoyl-[acp]  (intracellular)
   Genes: Desti_1038

25. Hexanoyl-[acyl-carrier protein]:oxoacyl- and enoyl-reducing and thioester-hydrolysing), EC 1.3.1.10, 2.3.1.85
   H(+) + trans-Hex-2-enoyl-[acp] + NADPH ⇌ Hexanoyl-[acp] + NADP(+)  (intracellular)
   Genes: Desti_5204

26. Octanoyl-[acyl-carrier protein]:malonyl-CoA C-acyltransferase(decarboxylating, oxoacyl- and enoyl-reducing and thioester-hydrolysing), EC 1.3.1.10, 2.3.1.85
   H(+) + trans-Oct-2-enoyl-[acp] + NADPH ⇌ NADP(+) + octanoyl-[acyl-carrier protein]  (intracellular)
   Genes: Desti_5204

27. Butyryl-[acyl-carrier protein]:malonyl-CoA C-acyltransferase(decarboxylating, oxoacyl- and enoyl-reducing and thioester-hydrolysing), EC 1.3.1.10
   H(+) + But-2-enoyl-[acyl-carrier protein] + NADPH ⇌ Butyryl-[acp] + NADP(+)  (intracellular)
   Genes: Desti_5204

28. butyryl-[acyl-carrier protein]:malonyl-[acyl-carrier-protein] C-acyltransferase (decarboxylating), EC 2.3.1.179, 2.3.1.180, 2.3.1.41, 2.3.1.85, 2.3.1.86
   CO(2) + 3-Oxohexanoyl-[acp] + holo-[acyl-carrier protein] ⇌ carboxyacetyl-[acyl-carrier protein] + Butyryl-[acp]  (intracellular)
   Genes: Desti_1038

29. Butyryl-[acyl-carrier protein]:malonyl-CoA C-acyltransferase(decarboxylating, oxoacyl- and enoyl-reducing), EC 1.3.1.9, 2.3.1.86
   H(+) + NADH(2-) + But-2-enoyl-[acyl-carrier protein] ⇌ Butyryl-[acp] + NAD(+)  (intracellular)
   Genes: Desti_5204

30. Octanoyl-[acyl-carrier protein]:malonyl-[acyl-carrier-protein] C-acyltransferase (decarboxylating), EC 2.3.1.179, 2.3.1.180, 2.3.1.41, 2.3.1.85, 2.3.1.86
   CO(2) + 3-Oxodecanoyl-[acp] + holo-[acyl-carrier protein] ⇌ carboxyacetyl-[acyl-carrier protein] + octanoyl-[acyl-carrier protein]  (intracellular)
   Genes: Desti_1038

31. Malonyl-CoA:[acyl-carrier-protein] S-malonyltransferase, EC 2.3.1.0, 2.3.1.39, 2.3.1.85, 2.3.1.86
   CoA + carboxyacetyl-[acyl-carrier protein] ⇌ malonyl-CoA(5-) + holo-[acyl-carrier protein]  (intracellular)
   Genes: Desti_1035

32. Acyl-[acyl-carrier-protein]:malonyl-[acyl-carrier-protein] C-acyltransferase (decarboxylating), EC 2.3.1.179, 2.3.1.180, 2.3.1.41, 2.3.1.85, 2.3.1.86
   acetyl-[acyl-carrier protein] + carboxyacetyl-[acyl-carrier protein] ⇌ acetoacetyl-[acyl-carrier protein] + CO(2) + holo-[acyl-carrier protein]  (intracellular)
   Genes: Desti_1038

33. Acetyl-CoA:carbon-dioxide ligase (ADP-forming), EC 6.4.1.2
   H(+) + malonyl-CoA(5-) + ADP + phosphate ⇌ acetyl-CoA(4-) + ATP + bicarbonate  (intracellular)
   Genes: Desti_2119

34. Palmitate:CoA ligase (AMP-forming), EC 6.2.1.12, 6.2.1.3
   diphosphate(3-) + AMP + palmitoyl-CoA ⇌ palmitate + CoA + ATP  (intracellular)
   Genes: Desti_0353 or Desti_1366 or Desti_1457 or Desti_1808 or Desti_2003 or Desti_2479 or Desti_2892 or Desti_3693 or Desti_4337

Genes: Desti_5204, Desti_1038, Desti_0759, Desti_1036, Desti_2825, Desti_3101, Desti_1035, Desti_0353, Desti_1366, Desti_1457, Desti_1808, Desti_2003, Desti_2479, Desti_2892, Desti_3693, Desti_4337, Desti_2119

Subsystem: Fatty acid biosynthesis